Cardiolipin Biosynthesis CL(12:0(3-OH)/12:0/12:0(3-OH)/12:0) (SMP0671905)

Organism: Escherichia coli O6:H1 (strain CFT073 / ATCC 700928 / UPEC)
Category: Metabolite Pathway / Metabolic

Summary:
Phospholipids are membrane components in E. coli. The major phospholipids of E. coli are phosphatidylethanolamine, phosphatidylglycerol, and cardiolipin. All phospholipids contain sn-glycerol-3-phosphate esterified with fatty acids at the sn-1 and sn-2 positions. The reaction starts from a glycerone phosphate (dihydroxyacetone phosphate) produced in glycolysis. The glycerone phosphate is transformed into an sn-glycerol 3-phosphate (glycerol 3 phosphate) by NADPH-driven glycerol-3-phosphate dehydrogenase. sn-Glycerol 3-phosphate is transformed to a 1-acyl-sn-glycerol 3-phosphate (lysophosphatidic acid). This can be achieved by an sn-glycerol-3-phosphate acyltransferase that interacts either with a long-chain acyl-CoA or with an acyl-[acp]. The 1-acyl-sn-glycerol 3-phosphate is transformed into a 1,2-diacyl-sn-glycerol 3-phosphate (phosphatidic acid) through a 1-acylglycerol-3-phosphate O-acyltransferase. This compound is then converted into a CPD-diacylglycerol through a CTP phosphatidate cytididyltransferase. CPD-diacylglycerol can be transformed either into an L-1-phosphatidylserine or an L-1-phosphatidylglycerol-phosphate through a phosphatidylserine synthase or a phosphatidylglycerophosphate synthase, respectively. The L-1-phosphatidylserine transforms into L-1-phosphatidylethanolamine through a phosphatidylserine decarboxylase. On the other hand, L-1-phosphatidylglycerol-phosphate gets transformed into an L-1-phosphatidyl-glycerol through a phosphatidylglycerophosphatase. These 2 products combine to produce a cardiolipin and an ethanolamine. The L-1 phosphatidyl-glycerol can also interact with cardiolipin synthase resulting in a glycerol and a cardiolipin.

References:
PMID 8041620, PMID 9278503, PMID 16738553, PMID 10074094, PMID 6251087, PMID 6997313, PMID 1557036, PMID 2995358, PMID 2002065, PMID 9205837, PMID 3042771, PMID 7610040, PMID 3003065, PMID 8195097, PMID 9097040, PMID 2846511, PMID 8940025